AGORA2 Salmonella enterica subsp enterica serovar Typhimurium str STm1: Vitamin B6 metabolism
Organism: Salmonella enterica subsp enterica serovar Typhimurium str STm1
15 reactions and 20 genes.

1. Erythrose 4-phosphate dehydrogenase, EC 1.2.1.72
   D-Erythrose 4-phosphate + Water + Nicotinamide adenine dinucleotide ⇌ 4-Phospho-D-erythronate + 2 proton + Nicotinamide adenine dinucleotide - reduced  (cytosol)
   Genes: B571_RS39130 or (WP_000218338.1 or B571_RS37825)

2. Erythronate 4-phosphate (4per) dehydrogenase, EC 1.1.1.290
   4-Phospho-D-erythronate + Nicotinamide adenine dinucleotide ⇌ proton + Nicotinamide adenine dinucleotide - reduced + 2-Oxo-3-hydroxy-4-phosphobutanoate  (cytosol)
   Genes: 1218143.3.2501_3.peg

3. O-Phospho-4-hydroxy-L-threonine:2-oxoglutarate aminotransferase, EC 2.6.1.52
   L-glutamate + 2-Oxo-3-hydroxy-4-phosphobutanoate ⇌ 2-Oxoglutarate + O-Phospho-4-hydroxy-L-threonine  (cytosol)
   Genes: 1218143.3.980.peg

4. 4-Hydroxy-L-threonine synthase, EC 4.2.3.1
   Water + O-Phospho-4-hydroxy-L-threonine → 4-Hydroxy-L-threonine + hydrogenphosphate  (cytosol)
   Genes: WP_000781105.1 or B571_RS41525

5. NAD-dependent threonine 4-phosphate dehydrogenase, EC 1.1.1.262
   Nicotinamide adenine dinucleotide + O-Phospho-4-hydroxy-L-threonine ⇌ 2-Amino-3-oxo-4-phosphonooxybutyrate + proton + Nicotinamide adenine dinucleotide - reduced  (cytosol)
   Genes: 1218143.3.98_6.peg

6. 4-hydroxythreonine-4-phosphate dehydrogenase, EC 1.1.1.262
   2-Amino-3-oxo-4-phosphonooxybutyrate + proton → 3-Amino-2-oxopropyl phosphate + Carbon dioxide  (cytosol)
   Genes: B571_RS43830 or B571_RS44185

7. pyridoxine 5-phosphate synthase, EC 2.6.99.2
   3-Amino-2-oxopropyl phosphate + 1-deoxy-D-xylulose 5-phosphate → 2 Water + proton + Pyridoxine 5-phosphate + hydrogenphosphate  (cytosol)
   Genes: 1218143.3.2714.peg

8. Pyridoxine 5-Phosphate Oxidase, EC 1.4.3.5
   O2 + Pyridoxine 5-phosphate → Hydrogen peroxide + Pyridoxal 5-phosphate  (cytosol)
   Genes: 1218143.3.1470.peg

9. Pyridoxal 5-Phosphate Phosphatase, EC 3.1.3.74
   Water + Pyridoxal 5-phosphate → hydrogenphosphate + Pyridoxal  (cytosol)
   Genes: 1218143.3.4071_16.peg

10. Pyridoxal Kinase, EC 2.7.1.35
   ATP + Pyridoxal → ADP + proton + Pyridoxal 5-phosphate  (cytosol)
   Genes: 1218143.3.1472_11.peg or 1218143.3.2566_11.peg

11. pyridoxine 5-phosphate oxidase (anaerboic, EC 1.4.3.5
   Nicotinamide adenine dinucleotide + Pyridoxine 5-phosphate → proton + Nicotinamide adenine dinucleotide - reduced + Pyridoxal 5-phosphate  (cytosol)

12. 4-(phosphonooxy)threonine:NAD oxidoreductase
   Nicotinamide adenine dinucleotide + O-Phospho-4-hydroxy-L-threonine ⇌ 3-Amino-2-oxopropyl phosphate + Carbon dioxide + Nicotinamide adenine dinucleotide - reduced  (cytosol)
   Genes: B571_RS43830 or B571_RS44185

13. Pyridoxamine Kinase, EC 2.7.1.35
   ATP + Pyridoxamine → ADP + proton + Pyridoxamine 5-phosphate  (cytosol)
   Genes: (B571_RS38365 or B571_RS31170) or (WP_000241685.1 or B571_RS41530)

14. Pyridoxamine 5-Phosphate Oxidase, EC 1.4.3.5
   Water + O2 + Pyridoxamine 5-phosphate → Hydrogen peroxide + Ammonium + Pyridoxal 5-phosphate  (cytosol)
   Genes: B571_RS38375

15. Pyridoxine Kinase, EC 2.7.1.35
   ATP + Pyridoxine → ADP + proton + Pyridoxine 5-phosphate  (cytosol)
   Genes: (B571_RS38365 or B571_RS31170) or (B571_RS41530 or WP_000241685.1)

Genes: WP_000781105.1, B571_RS41525, B571_RS43830, B571_RS44185, B571_RS39130, WP_000218338.1, B571_RS37825, 1218143.3.980.peg, 1218143.3.1470.peg, 1218143.3.2714.peg, 1218143.3.2501_3.peg, 1218143.3.98_6.peg, B571_RS38375, B571_RS38365, B571_RS31170, WP_000241685.1, B571_RS41530, 1218143.3.1472_11.peg, 1218143.3.2566_11.peg, 1218143.3.4071_16.peg